AGORA2 Bacteroides sp 1 1 14: Butanoate metabolism
Organism: Bacteroides sp 1 1 14
3 reactions and 5 genes.

reaction | equation | compartment | EC | gene rule | PMID
ACTNDH: acetoin dehydrogenase complex | (R)-Acetoin + CoA + NAD+ ⇌ Acetaldehyde + Acetyl-CoA + H+ + NADH | cytosol | 2.3.1.190 | 469585.3.peg.931 and 469585.3.peg.933 and 469585.3.peg.934 | -
BUTKr: Butyrate kinase, reversible | ATP + Butyrate ⇌ ADP + Butanoyl phosphate | cytosol | 2.7.2.7 | 469585.3.peg.4710 | -
PBUTT: Phosphate butyryltransferase (EC 2.3.1.19) | Butanoyl-CoA + phosphate ⇌ Butanoyl phosphate + CoA | cytosol | 2.3.1.19 | 469585.3.peg.4711 | -